One subsystem of 182082.4 (emmamglass/ProbioticsAndWomensHealth), a genome-scale metabolic model of Chlamydia pneumoniae TW-183: 9 reactions and 6 genes.
The model file names no subsystems; reactions are grouped by the subsystem or pathway that their identifiers have in BiGG, VMH, KEGG or MetaCyc, so a group may be only a fragment of its pathway.
The model names genes by KEGG entries, such as alp:LPB137_00180. These are probably homologs, not this organism's own genes.

1. Atp:L-Arginine Nomega-Phosphotransferase, EC 2.7.3.3
   L-Arginine + ATP <-> Phosphoarginine + ADP + H+  (cytosol)
   Genes: alp:LPB137_00180

2. L-erythro-4-Hydroxyglutamate:2-oxoglutarate aminotransferase, EC 2.6.1.1, 2.6.1.23
   2-Oxoglutarate + (2S,4R)-2-amino-4-hydroxypentanedioate <-> (2R)-2-hydroxy-4-oxopentanedioate + L-Glutamate  (cytosol)
   Genes: cpn:CPn0740

3. 4-Guanidinobutanamide amidohydrolase, EC 3.5.1.4
   4-Guanidinobutanamide + H2O -> 4-Guanidinobutanoate + NH3  (cytosol)
   Genes: lagg:B0E33_10030

4. Acetyl-Coa:Putrescine N-Acetyltransferase, EC 2.3.1.57
   Putrescine + Acetyl-CoA -> N-Acetylputrescine + CoA + H+  (cytosol)
   Genes: hli:HLI_15210

5. 1-pyrroline-5-carboxylate reductase, EC 1.5.1.2
   L-Proline + NADP <-> 1-Pyrroline-5-carboxylate + NADPH + 2 H+  (cytosol)
   Genes: aka:TKWG_11425

6. 1-pyrroline-5-carboxylate reductase, EC 1.5.1.2
   NAD + L-Proline <-> NADH + 2 H+ + 1-Pyrroline-5-carboxylate  (cytosol)
   Genes: aka:TKWG_11425

7. HPROa, EC 1.5.1.2
   trans-4-Hydroxy-L-proline + NAD <-> 3-Hydroxy-L-1-pyrroline-5-carboxylate + NADH + 2 H+  (cytosol)
   Genes: aka:TKWG_11425

8. L-hydroxyproline dehydrogenase (NADP), EC 1.5.1.2
   NADP + trans-4-Hydroxy-L-proline <-> NADPH + 2 H+ + 3-Hydroxy-L-1-pyrroline-5-carboxylate  (cytosol)
   Genes: aka:TKWG_11425

9. ARGDC, EC 4.1.1.19
   L-Arginine + H+ <-> Agmatine + CO2  (cytosol)
   Genes: cpn:CPn1032

Genes: alp:LPB137_00180, cpn:CPn0740, lagg:B0E33_10030, hli:HLI_15210, aka:TKWG_11425, cpn:CPn1032

Subsystem: Arginine and proline metabolism